One subsystem of Tdel_smetana (saranicolesousa/S4WC), a genome-scale metabolic model of an organism or community that the file does not name: 8 reactions and 7 genes.
The model file names no subsystems; reactions are grouped by the subsystem or pathway that their identifiers have in BiGG, VMH, KEGG or MetaCyc, so a group may be only a fragment of its pathway.

reaction | equation | compartment | EC | gene rule | PMID
(R)-Mevalonate:NADP+ oxidoreductase (CoA acylating) (1.1.1.34) | 2 H+ + (S)-3-hydroxy-3-methylglutaryl-CoA + 2 NADPH(4-) -> coenzyme A(4-) + (R)-mevalonate + 2 NADP(3-) | cytosol | 1.1.1.34 | CCE91658 | -
ATP:(R)-mevalonate 5-phosphotransferase (2.7.1.36) | ATP(4-) + (R)-mevalonate -> (R)-5-phosphonatomevalonate(3-) + ADP(3-) + H+ | cytosol | 2.7.1.36 | CCE89995 | -
ATP:(R)-5-phosphomevalonate phosphotransferase (2.7.4.2) | (R)-5-phosphonatomevalonate(3-) + ATP(4-) -> (R)-5-diphosphonatomevalonate(4-) + ADP(3-) | cytosol | 2.7.4.2 | CCE90501 | -
ATP:(R)-5-diphosphomevalonate carboxy-lyase (adding ATP) (4.1.1.33) | (R)-5-diphosphonatomevalonate(4-) + ATP(4-) -> ADP(3-) + CO2 + isopentenyl diphosphate + phosphate | cytosol | 4.1.1.33 | CCE90109 | -
Dimethylallyl-diphosphate:isopentenyl-diphosphate dimethylallyltranstransferase (2.5.1.1) | dimethylallyl diphosphate + isopentenyl diphosphate -> geranyl diphosphate(3-) + diphosphate(3-) | cytosol | 2.5.1.1 | CCE91267 | -
Geranyl-diphosphate:isopentenyl-diphosphate geranyltrans-transferase (2.5.1.10) | geranyl diphosphate(3-) + isopentenyl diphosphate -> 2-trans,6-trans-farnesyl diphosphate(3-) + diphosphate(3-) | cytosol | 2.5.1.10 | CCE91267 | -
trans.trans-Farnesyl-diphosphate:isopentenyl-diphosphate farnesyltranstransferase (2.5.1.29) | 2-trans,6-trans-farnesyl diphosphate(3-) + isopentenyl diphosphate -> geranylgeranyl diphosphate(3-) + diphosphate(3-) | cytosol | 2.5.1.29 | CCE90439 | -
Isopentenyl-diphosphate delta3-delta2-isomerase (5.3.3.2) | isopentenyl diphosphate <-> dimethylallyl diphosphate | cytosol | 5.3.3.2 | CCE89887 | -

Genes: CCE91658, CCE91267, CCE90439, CCE89995, CCE90501, CCE90109, CCE89887

Subsystem: Terpenoid backbone biosynthesis